Pseudomonas_aeruginosa_F23197_SEED_model (liaochen1988/Source_code_for_Pseudomonas_Metabolomics_Paper): Reactions with no subsystem (part 1 of 3)
Organism: Pseudomonas aeruginosa
432 reactions and 322 genes.

1. N-Acyl-L-aspartate amidohydrolase (rxn00390_c0), EC 3.5.1.15
   H2O + N-Acyl-L-aspartate <=> L-Aspartate + Carboxylic acid  (cytosol_0)
   Genes: fig|287.6611.peg.5420

2. aminopeptidase (rxn12637_c0), EC 3.4.13.18
   H2O + gly-asp-L <=> Glycine + L-Aspartate  (cytosol_0)
   Genes: (fig|287.6611.peg.1359 or fig|287.6611.peg.1687 or fig|287.6611.peg.2346) or fig|287.6611.peg.1177 or fig|287.6611.peg.1931

3. Gly-Phe aminopeptidase (rxn12846_c0), EC 3.4.11.2
   H2O + Gly-Phe <=> Glycine + L-Phenylalanine  (cytosol_0)
   Genes: (fig|287.6611.peg.2346 or fig|287.6611.peg.1687 or fig|287.6611.peg.1359) or fig|287.6611.peg.1177 or fig|287.6611.peg.1931

4. aminopeptidase (rxn12641_c0), EC 3.4.13.18
   H2O + L-alanylglycine <=> Glycine + L-Alanine  (cytosol_0)
   Genes: (fig|287.6611.peg.1687 or fig|287.6611.peg.1359 or fig|287.6611.peg.2346) or fig|287.6611.peg.1177 or fig|287.6611.peg.1931

5. Gly-Try aminopeptidase (rxn12847_c0), EC 3.4.11.2
   H2O + Gly-Tyr <=> Glycine + L-Tyrosine  (cytosol_0)
   Genes: (fig|287.6611.peg.1687 or fig|287.6611.peg.1359 or fig|287.6611.peg.2346) or fig|287.6611.peg.1177 or fig|287.6611.peg.1931

6. aminopeptidase (rxn12646_c0), EC 3.4.13.18
   H2O + Gly-Gln <=> Glycine + L-Glutamine  (cytosol_0)
   Genes: (fig|287.6611.peg.2346 or fig|287.6611.peg.1359 or fig|287.6611.peg.1687) or fig|287.6611.peg.1177 or fig|287.6611.peg.1931

7. Gly-Cys aminopeptidase (rxn12844_c0), EC 3.4.11.2
   H2O + Gly-Cys <=> Glycine + L-Cysteine  (cytosol_0)
   Genes: (fig|287.6611.peg.2346 or fig|287.6611.peg.1687 or fig|287.6611.peg.1359) or fig|287.6611.peg.1177 or fig|287.6611.peg.1931

8. methionyl aminopeptidase (rxn12634_c0)
   H2O + gly-glu-L <=> L-Glutamate + Glycine  (cytosol_0)
   Genes: (fig|287.6611.peg.1359 or fig|287.6611.peg.1687 or fig|287.6611.peg.2346) or fig|287.6611.peg.1177 or fig|287.6611.peg.1931

9. 10-Formyltetrahydrofolate:L-glutamate ligase (ADP-forming) (rxn01210_c0), EC 6.3.2.12, 6.3.2.17
   ATP + L-Glutamate + 10-Formyltetrahydrofolate => ADP + Phosphate + H+ + 10-Formyl-THF-L-glutamate  (cytosol_0)
   Genes: fig|287.6611.peg.1903 and fig|287.6611.peg.1903

10. methionyl aminopeptidase (rxn12640_c0)
   H2O + ala-L-glu-L <=> L-Glutamate + L-Alanine  (cytosol_0)
   Genes: (fig|287.6611.peg.2346 or fig|287.6611.peg.1687 or fig|287.6611.peg.1359) or fig|287.6611.peg.1177 or fig|287.6611.peg.1931

11. 4-Hydroxy-L-glutamate:2-oxoglutarate aminotransferase (rxn02339_c0), EC 2.6.1.23
   2-Oxoglutarate + 4-Hydroxy-L-glutamate <=> L-Glutamate + 4-Hydroxy-2-oxoglutarate  (cytosol_0)
   Genes: fig|287.6611.peg.5960 or fig|287.6611.peg.5481 or fig|287.6611.peg.4396 or fig|287.6611.peg.3096 or fig|287.6611.peg.289 or fig|287.6611.peg.813

12. gamma glutamyltranspeptidase family protein (rxn02792_c0), EC 2.3.2.2
   L-Glutamate + H+ + L-3-Cyanoalanine => H2O + CO2 + gamma-Glutamyl-3-aminopropiononitrile  (cytosol_0)
   Genes: fig|287.6611.peg.177 or fig|287.6611.peg.3752 or fig|287.6611.peg.386

13. ATP:L-glutamate 1-phosphotransferase (rxn00181_c0), EC 2.7.2.13
   ATP + L-Glutamate + H+ <=> ADP + L-Glutamyl 1-phosphate  (cytosol_0)
   Genes: fig|287.6611.peg.590

14. GramNegativeBiomass auto biomass (biomass0)
   0.184355 L-Proline + 0.00309647 Menaquinone 8 + 0.00309647 Cl- + 0.00309647 FAD + 0.00309647 10-Formyltetrahydrofolate + 0.00309647 GSH + 0.200831 L-Aspartate + 0.00309647 2-Demethylmenaquinone 8 + 0.00309647 Ca2+ + 0.219088 L-Glutamine + 0.00309647 fe3 + 0.0472019 L-Tryptophan + 0.0108252 dATP + 0.00309647 Spermidine + 0.00309647 Ubiquinone-8 + 0.241799 L-Isoleucine + 0.352233 L-Valine + 0.010648 Dianteisoheptadecanoylphosphatidylglycerol + 0.010648 Phosphatidylglycerol dioctadecanoyl + 0.0108252 TTP + 0.00309647 Tetrahydrofolate + 0.00309647 Siroheme + 0.00309647 Mn2+ + 0.120677 L-Tyrosine + 0.010648 Diisoheptadecanoylphosphatidylglycerol + 0.00309647 5-Methyltetrahydrofolate + 0.200831 L-Asparagine + 0.246697 L-Arginine + 0.00309647 ACP + 0.010648 phosphatidylethanolamine dioctadecanoyl + 0.00309647 Fe2+ + 0.010648 Anteisoheptadecanoylcardiolipin (B. subtilis) + 0.00309647 S-Adenosyl-L-methionine + 0.00309647 TPP + 0.211073 L-Threonine + 0.0250106 Peptidoglycan polymer (n subunits) + 0.285438 L-Lysine + 0.0792636 L-Histidine + 0.0761465 L-Cysteine + 0.010648 Isoheptadecanoylcardiolipin (B. subtilis) + 0.00309647 Sulfate + 0.135407 GTP + 0.0841036 CTP + 0.00309647 Calomide + 0.00309647 Zn2+ + 0.50987 Glycine + 0.010648 Stearoylcardiolipin (B. subtilis) + 0.0212107 dCTP + 0.427934 L-Alanine + 0.0250106 Bactoprenyl diphosphate + 0.00309647 Co2+ + 0.00309647 NADP + 0.010648 Dianteisoheptadecanoylphosphatidylethanolamine + 0.010648 Diisoheptadecanoylphosphatidylethanolamine + 0.00309647 Riboflavin + Protein biosynthesis + 0.0250106 core oligosaccharide lipid A + DNA replication + 0.179456 L-Serine + 0.00309647 Cu2+ + RNA transcription + 0.00309647 K+ + 0.00309647 Heme + 0.00309647 NAD + 0.219088 L-Glutamate + 0.375389 L-Leucine + 0.154519 L-Phenylalanine + 0.00309647 Putrescine + 0.00309647 Mg + 0.00309647 Pyridoxal phosphate + 0.00309647 CoA + 40.1102 ATP + 0.0908319 UTP + 0.0212107 dGTP + 0.127801 L-Methionine + 35.5403 H2O => 0.00309647 Cobinamide + 0.0250106 Peptidoglycan polymer (n-1 subunits) + 40 ADP + 39.9969 Phosphate + 40 H+ + 0.00309647 apo-ACP + Biomass + 0.00309647 Dimethylbenzimidazole + 0.48459 PPi  (cytosol_0)

15. Peptidoglycan subunit synthesis (rxn10199_c0)
   Undecaprenyl-diphospho-N-acetylmuramoyl--N-acetylglucosamine-L-ala-D-glu-meso-2-6-diaminopimeloyl-D-ala-D-ala + Peptidoglycan polymer (n-1 subunits) <=> Bactoprenyl diphosphate + Peptidoglycan polymer (n subunits)  (cytosol_0)
   Genes: fig|287.6611.peg.5556 or fig|287.6611.peg.5193

16. methionyl aminopeptidase (rxn12644_c0)
   H2O + ala-L-Thr-L <=> L-Alanine + L-Threonine  (cytosol_0)
   Genes: (fig|287.6611.peg.2346 or fig|287.6611.peg.1687 or fig|287.6611.peg.1359) or fig|287.6611.peg.1177 or fig|287.6611.peg.1931

17. aminopeptidase (rxn12639_c0), EC 3.4.13.18
   H2O + Ala-Gln <=> L-Alanine + L-Glutamine  (cytosol_0)
   Genes: (fig|287.6611.peg.2346 or fig|287.6611.peg.1359 or fig|287.6611.peg.1687) or fig|287.6611.peg.1177 or fig|287.6611.peg.1931

18. aminopeptidase (rxn12633_c0), EC 3.4.13.18
   H2O + ala-L-asp-L <=> L-Alanine + L-Aspartate  (cytosol_0)
   Genes: (fig|287.6611.peg.1359 or fig|287.6611.peg.1687 or fig|287.6611.peg.2346) or fig|287.6611.peg.1177 or fig|287.6611.peg.1931

19. aminopeptidase (rxn12642_c0), EC 3.4.13.18
   H2O + Ala-His <=> L-Alanine + L-Histidine  (cytosol_0)
   Genes: (fig|287.6611.peg.1687 or fig|287.6611.peg.1359 or fig|287.6611.peg.2346) or fig|287.6611.peg.1177 or fig|287.6611.peg.1931

20. methionyl aminopeptidase (rxn12636_c0)
   H2O + H+ + met-L-ala-L <=> L-Alanine + L-Methionine  (cytosol_0)
   Genes: (fig|287.6611.peg.1687 or fig|287.6611.peg.1359 or fig|287.6611.peg.2346) or fig|287.6611.peg.1177 or fig|287.6611.peg.1931

21. aminopeptidase (rxn12635_c0), EC 3.4.13.18
   H2O + Gly-Met <=> Glycine + L-Methionine  (cytosol_0)
   Genes: (fig|287.6611.peg.2346 or fig|287.6611.peg.1687 or fig|287.6611.peg.1359) or fig|287.6611.peg.1177 or fig|287.6611.peg.1931

22. Gly-Leu aminopeptidase (rxn12845_c0), EC 3.4.11.2
   H2O + Gly-Leu <=> Glycine + L-Leucine  (cytosol_0)
   Genes: (fig|287.6611.peg.2346 or fig|287.6611.peg.1359 or fig|287.6611.peg.1687) or fig|287.6611.peg.1177 or fig|287.6611.peg.1931

23. Glycodeoxycholate amidohydrolase (rxn03094_c0), EC 3.5.1.24
   H2O + Glycodeoxycholate <=> Glycine + Deoxycholate  (cytosol_0)
   Genes: fig|287.6611.peg.4500 or fig|287.6611.peg.6072 or fig|287.6611.peg.5450 or fig|287.6611.peg.6018

24. methionyl aminopeptidase (rxn12645_c0)
   H2O + gly-asn-L <=> Glycine + L-Asparagine  (cytosol_0)
   Genes: (fig|287.6611.peg.1359 or fig|287.6611.peg.1687 or fig|287.6611.peg.2346) or fig|287.6611.peg.1177 or fig|287.6611.peg.1931

25. Taurodeoxycholate amidohydrolase (rxn03095_c0), EC 3.5.1.24
   H2O + Taurodeoxycholate <=> Taurine + Deoxycholate  (cytosol_0)
   Genes: fig|287.6611.peg.5450 or fig|287.6611.peg.6072 or fig|287.6611.peg.4500 or fig|287.6611.peg.6018

26. N(alpha)-Benzyloxycarbonyl-L-leucine urethanehydrolase (rxn01854_c0), EC 3.5.1.64
   H2O + H+ + N(alpha)-Benzyloxycarbonyl-L-leucine <=> CO2 + L-Leucine + Phenylcarbinol  (cytosol_0)
   Genes: fig|287.6611.peg.5602

27. L-Histidinol:NAD+ oxidoreductase (rxn00859_c0), EC 1.1.1.23
   H2O + 2 NAD + L-Histidinol <=> 2 NADH + 3 H+ + L-Histidine  (cytosol_0)
   Genes: fig|287.6611.peg.4803

28. L-Glutamine:D-glutamyl-peptide 5-glutamyltransferase (rxn11585_c0), EC 2.3.2.1
   L-Glutamine + D-Glutamyl-peptide <=> NH3 + 5-L-Glutamyl-D-glutamyl-peptide  (cytosol_0)
   Genes: fig|287.6611.peg.2152

29. thiazole phosphate synthesis (rxn09310_c0)
   ATP + L-Tyrosine + L-Cysteine + 1-deoxy-D-xylulose5-phosphate => H2O + CO2 + PPi + AMP + L-Alanine + 2 H+ + 4-Methyl-5--2-phosphoethyl-thiazole + 4-Hydroxy-benzylalcohol  (cytosol_0)
   Genes: unknown genes and (fig|287.6611.peg.2063 or fig|287.6611.peg.3136) and fig|287.6611.peg.406

30. L phenylalanine tetrahydrobiopterin oxygen oxidoreductase4 hydroxylating (rxn04989_c0), EC 1.14.16.1
   O2 + L-Phenylalanine + Tetrahydrobiopterin => L-Tyrosine + 4a-Hydroxytetrahydrobiopterin  (cytosol_0)
   Genes: fig|287.6611.peg.4394

31. 4a-hydroxytetrahydrobiopterin hydro-lyase (rxn03236_c0), EC 4.2.1.96
   4a-Hydroxytetrahydrobiopterin <=> H2O + Dihydrobiopterin  (cytosol_0)
   Genes: fig|287.6611.peg.4395

32. Acyl-CoA hydrolase (rxn05824_c0), EC 3.1.2.18, 3.1.2.19, 3.1.2.20
   H2O + Acyl-CoA <=> CoA + Carboxylic acid + 2 H+  (cytosol_0)
   Genes: fig|287.6611.peg.2422 or fig|287.6611.peg.1272 or fig|287.6611.peg.6053

33. rxn07056 (rxn07056_c0), EC 3.5.1.1, 3.5.1.12, 3.5.1.19
   H2O + Amide <=> NH3 + Carboxylic acid  (cytosol_0)
   Genes: fig|287.6611.peg.1419 or (fig|287.6611.peg.314 or fig|287.6611.peg.4019)

34. Methylenediurea aminohydrolase (rxn03505_c0), EC 3.5.3.21
   2 H2O + 2 H+ + Methylenediurea <=> CO2 + 2 NH3 + N-(Hydroxymethyl)urea  (cytosol_0)
   Genes: fig|287.6611.peg.3806

35. N-(Aminomethyl)urea aminohydrolase (rxn03508_c0), EC 3.5.3.21
   H2O + N-(Aminomethyl)urea <=> NH3 + N-(Hydroxymethyl)urea  (cytosol_0)
   Genes: fig|287.6611.peg.3806

36. FACOAL160(ISO) (rxn05250_c0), EC 6.2.1.3
   ATP + CoA + fa6 => PPi + AMP + fa6coa  (cytosol_0)
   Genes: fig|287.6611.peg.1715 or fig|287.6611.peg.3607 or fig|287.6611.peg.1147 or fig|287.6611.peg.1716

37. isohexadecanoyl-1-acylglycerol-3-phosphate O-acyltransferase (rxn10219_c0), EC 2.3.1.51
   fa6coa + 1-isohexadecanoyl-sn-glycerol 3-phosphate => CoA + H+ + 1,2-diisohexadecanoyl-sn-glycerol 3-phosphate  (cytosol_0)
   Genes: fig|287.6611.peg.383

38. isohexadecanoyl-phosphatidate cytidylyltransferase (rxn10225_c0), EC 2.7.7.41
   CTP + 1,2-diisohexadecanoyl-sn-glycerol 3-phosphate <=> PPi + H+ + CDP-1,2-diisohexadecanoylglycerol  (cytosol_0)
   Genes: fig|287.6611.peg.2593 or fig|287.6611.peg.1365

39. isohexadecanoyl-CDPdiacylglycerol-serine O-phosphatidyltransferase (rxn10231_c0), EC 2.7.8.8
   L-Serine + CDP-1,2-diisohexadecanoylglycerol => CMP + 2 H+ + Diisohexadecanoylphosphatidylserine  (cytosol_0)
   Genes: fig|287.6611.peg.5185

40. isohexadecanoyl-phosphatidylserine decarboxylase (rxn10237_c0), EC 4.1.1.65
   2 H+ + Diisohexadecanoylphosphatidylserine <=> CO2 + Diisohexadecanoylphosphatidylethanolamine  (cytosol_0)
   Genes: fig|287.6611.peg.5460

41. isohexadecanoyl-CDPdiacylglycerol:sn-glycerol-3-phosphate 3-phosphatidyltransferase (rxn10264_c0), EC 2.7.8.5
   Glycerol-3-phosphate + CDP-1,2-diisohexadecanoylglycerol <=> CMP + Diisohexadecanoylphosphatidylglycerophosphate  (cytosol_0)
   Genes: fig|287.6611.peg.2543

42. isohexadecanoyl-Phosphatidylglycerophosphate phosphohydrolase (rxn10270_c0), EC 3.1.3.27
   H2O + Diisohexadecanoylphosphatidylglycerophosphate => Phosphate + H+ + Diisohexadecanoylphosphatidylglycerol  (cytosol_0)
   Genes: fig|287.6611.peg.933

43. isohexadecanoyl-Diacylglycerol kinase (rxn10258_c0), EC 2.7.1.107
   ATP + 1,2-Diisohexadecanoyl-sn-glycerol <=> ADP + 1,2-diisohexadecanoyl-sn-glycerol 3-phosphate  (cytosol_0)
   Genes: fig|287.6611.peg.1413

44. isohexadecanoyl-glycerol-3-phosphate O-acyltransferase (rxn10210_c0), EC 2.3.1.15
   Glycerol-3-phosphate + fa6coa => CoA + 1-isohexadecanoyl-sn-glycerol 3-phosphate  (cytosol_0)
   Genes: fig|287.6611.peg.1343

45. 14-methyl-pentadecanoyl-ACP:[acyl-carrier-protein] transferase (rxn05456_c0), EC 2.3.1.0
   CoA + 2 H+ + 14-methyl-pentadecanoyl-ACP <=> fa6coa + ACP  (cytosol_0)
   Genes: fig|287.6611.peg.225 or fig|287.6611.peg.2052

46. Acyl carrier protein acetyltransferase (rxn05457_c0)
   CoA + Myristoyl-ACP <=> Myristoyl-CoA + ACP  (cytosol_0)
   Genes: fig|287.6611.peg.2052 or fig|287.6611.peg.225

47. myristoyl-glycerol-3-phosphate O-acyltransferase (rxn10203_c0), EC 2.3.1.15
   Glycerol-3-phosphate + Myristoyl-CoA => CoA + 1-tetradecanoyl-sn-glycerol 3-phosphate  (cytosol_0)
   Genes: fig|287.6611.peg.1343

48. 1-tetradecanoyl-sn-glycerol 3-phosphate O-acyltransferase (n-C14:0) (rxn08084_c0), EC 2.3.1.51
   H+ + Myristoyl-ACP + 1-tetradecanoyl-sn-glycerol 3-phosphate => ACP + 1,2-ditetradecanoyl-sn-glycerol 3-phosphate  (cytosol_0)
   Genes: fig|287.6611.peg.383

49. stearyl-ACP:[acyl-carrier-protein] transferase (rxn05459_c0), EC 2.3.1.3
   CoA + H+ + Octodecanoyl-ACP <=> strcoa + ACP  (cytosol_0)
   Genes: fig|287.6611.peg.225 or fig|287.6611.peg.2052

50. stearoyl-1-acylglycerol-3-phosphate O-acyltransferase (rxn10213_c0), EC 2.3.1.51
   H+ + strcoa + 1-octadecanoyl-sn-glycerol 3-phosphate => CoA + 1,2-dioctadecanoyl-sn-glycerol 3-phosphate  (cytosol_0)
   Genes: fig|287.6611.peg.383

51. CDP-diacylglycerol synthetase (n-C18:0) (rxn08311_c0), EC 2.7.7.41
   CTP + 1,2-dioctadecanoyl-sn-glycerol 3-phosphate <=> PPi + H+ + CDP-1,2-dioctadecanoylglycerol  (cytosol_0)
   Genes: fig|287.6611.peg.2593 or fig|287.6611.peg.1365

52. Phosphatidylserine syntase (n-C18:0) (rxn09210_c0), EC 2.7.8.8
   L-Serine + CDP-1,2-dioctadecanoylglycerol => CMP + 2 H+ + phosphatidylserine dioctadecanoyl  (cytosol_0)
   Genes: fig|287.6611.peg.5185

53. Phosphatidylserine decarboxylase (n-C18:0) (rxn09202_c0), EC 4.1.1.65
   2 H+ + phosphatidylserine dioctadecanoyl <=> CO2 + phosphatidylethanolamine dioctadecanoyl  (cytosol_0)
   Genes: fig|287.6611.peg.5460

54. Phosphatidylglycerol synthase (n-C18:0) (rxn09113_c0), EC 2.7.8.5
   Glycerol-3-phosphate + CDP-1,2-dioctadecanoylglycerol <=> CMP + Phosphatidylglycerophosphate dioctadecanoyl  (cytosol_0)
   Genes: fig|287.6611.peg.2543

55. phosphatidylglycerol phosphate phosphatase (n-C18:0) (rxn09106_c0), EC 3.1.3.27
   H2O + Phosphatidylglycerophosphate dioctadecanoyl => Phosphate + H+ + Phosphatidylglycerol dioctadecanoyl  (cytosol_0)
   Genes: fig|287.6611.peg.933

56. stearoyl-cardiolipin synthase (rxn10336_c0)
   2 Phosphatidylglycerol dioctadecanoyl => Stearoylcardiolipin (B. subtilis) + Glycerol  (cytosol_0)
   Genes: unknown gene

57. diacylglycerol kinase (n-C18:0) (rxn08299_c0), EC 2.7.1.107
   ATP + 1,2-Diacyl-sn-glycerol dioctadecanoyl <=> ADP + 1,2-dioctadecanoyl-sn-glycerol 3-phosphate  (cytosol_0)
   Genes: fig|287.6611.peg.1413

58. 13-methyl-tetra-decanoyl-ACP:[acyl-carrier-protein] transferase (rxn05453_c0), EC 2.3.1.0
   CoA + 2 H+ + 13-methyl-tetra-decanoyl-ACP <=> fa3coa + ACP  (cytosol_0)
   Genes: fig|287.6611.peg.2052 or fig|287.6611.peg.225

59. isopentadecanoyl-glycerol-3-phosphate O-acyltransferase (rxn10208_c0), EC 2.3.1.15
   Glycerol-3-phosphate + fa3coa => CoA + 1-isopentadecanoyl-sn-glycerol 3-phosphate  (cytosol_0)
   Genes: fig|287.6611.peg.1343

60. isopentadecanoyl-1-acylglycerol-3-phosphate O-acyltransferase (rxn10217_c0), EC 2.3.1.51
   fa3coa + 1-isopentadecanoyl-sn-glycerol 3-phosphate => CoA + H+ + 1,2-diisopentadecanoyl-sn-glycerol 3-phosphate  (cytosol_0)
   Genes: fig|287.6611.peg.383

61. isopentadecanoyl-Diacylglycerol kinase (rxn10256_c0), EC 2.7.1.107
   ATP + 1,2-Diisopentadecanoyl-sn-glycerol <=> ADP + 1,2-diisopentadecanoyl-sn-glycerol 3-phosphate  (cytosol_0)
   Genes: fig|287.6611.peg.1413

62. isopentadecanoyl-phosphatidate cytidylyltransferase (rxn10223_c0), EC 2.7.7.41
   CTP + 1,2-diisopentadecanoyl-sn-glycerol 3-phosphate <=> PPi + H+ + CDP-1,2-diisopentadecanoylglycerol  (cytosol_0)
   Genes: fig|287.6611.peg.2593 or fig|287.6611.peg.1365

63. isopentadecanoyl-CDPdiacylglycerol:sn-glycerol-3-phosphate 3-phosphatidyltransferase (rxn10262_c0), EC 2.7.8.5
   Glycerol-3-phosphate + CDP-1,2-diisopentadecanoylglycerol <=> CMP + Diisopentadecanoylphosphatidylglycerophosphate  (cytosol_0)
   Genes: fig|287.6611.peg.2543

64. isopentadecanoyl-Phosphatidylglycerophosphate phosphohydrolase (rxn10268_c0), EC 3.1.3.27
   H2O + Diisopentadecanoylphosphatidylglycerophosphate => Phosphate + H+ + Diisopentadecanoylphosphatidylglycerol  (cytosol_0)
   Genes: fig|287.6611.peg.933

65. isopentadecanoyl-CDPdiacylglycerol-serine O-phosphatidyltransferase (rxn10229_c0), EC 2.7.8.8
   L-Serine + CDP-1,2-diisopentadecanoylglycerol => CMP + 2 H+ + Diisopentadecanoylphosphatidylserine  (cytosol_0)
   Genes: fig|287.6611.peg.5185

66. isopentadecanoyl-phosphatidylserine decarboxylase (rxn10235_c0), EC 4.1.1.65
   2 H+ + Diisopentadecanoylphosphatidylserine <=> CO2 + Diisopentadecanoylphosphatidylethanolamine  (cytosol_0)
   Genes: fig|287.6611.peg.5460

67. 2-methylbutanoyl-CoA:[acyl-carrier-protein] transferase (rxn05358_c0), EC 2.3.1.0
   2-Methylbutyryl-CoA + ACP <=> CoA + H+ + 2-methylbutyryl-ACP  (cytosol_0)
   Genes: fig|287.6611.peg.2052 or fig|287.6611.peg.225

68. 4-methyl-3-oxo-hexanoyl-ACP:malonyl-[acyl-carrier-protein] C-acyltransferase (decarboxylating) (rxn05359_c0), EC 2.3.1.0
   Malonyl-acyl-carrierprotein- + 2-methylbutyryl-ACP => CO2 + ACP + 4-methyl-3-oxo-hexanoyl-ACP  (cytosol_0)
   Genes: fig|287.6611.peg.1676 and (fig|287.6611.peg.3720 or fig|287.6611.peg.2056)

69. 2-methylpropionyl-CoA:[acyl-carrier-protein] transferase (rxn05408_c0), EC 2.3.1.0
   Isobutyryl-CoA + ACP <=> CoA + H+ + isobutyryl-ACP  (cytosol_0)
   Genes: fig|287.6611.peg.225 or fig|287.6611.peg.2052

70. 2-methylpropionyl-ACP:malonyl-[acyl-carrier-protein] C-acyltransferase (decarboxylating) (rxn05409_c0), EC 2.3.1.0
   Malonyl-acyl-carrierprotein- + isobutyryl-ACP => CO2 + ACP + 4-methyl-3-oxo-pentanoyl-ACP  (cytosol_0)
   Genes: (fig|287.6611.peg.2056 or fig|287.6611.peg.3720) and fig|287.6611.peg.1676

71. 14-methyl-hexa-decanoyl-ACP:[acyl-carrier-protein] transferase (rxn05452_c0), EC 2.3.1.0
   CoA + 2 H+ + 14-methyl-hexa-decanoyl-ACP <=> fa12coa + ACP  (cytosol_0)
   Genes: fig|287.6611.peg.2052 or fig|287.6611.peg.225

72. anteisoheptadecanoyl-1-acylglycerol-3-phosphate O-acyltransferase (rxn10215_c0), EC 2.3.1.51
   fa12coa + 1-anteisoheptadecanoyl-sn-glycerol 3-phosphate => CoA + H+ + 1,2-dianteisoheptadecanoyl-sn-glycerol 3-phosphate  (cytosol_0)
   Genes: fig|287.6611.peg.383

73. anteisoheptadecanoyl-Diacylglycerol kinase (rxn10254_c0), EC 2.7.1.107
   ATP + 1,2-Dianteisoheptadecanoyl-sn-glycerol <=> ADP + 1,2-dianteisoheptadecanoyl-sn-glycerol 3-phosphate  (cytosol_0)
   Genes: fig|287.6611.peg.1413

74. anteisoheptadecanoyl-phosphatidate cytidylyltransferase (rxn10221_c0), EC 2.7.7.41
   CTP + 1,2-dianteisoheptadecanoyl-sn-glycerol 3-phosphate <=> PPi + H+ + CDP-1,2-dianteisoheptadecanoylglycerol  (cytosol_0)
   Genes: fig|287.6611.peg.1365 or fig|287.6611.peg.2593

75. anteisoheptadecanoyl-CDPdiacylglycerol-serine O-phosphatidyltransferase (rxn10227_c0), EC 2.7.8.8
   L-Serine + CDP-1,2-dianteisoheptadecanoylglycerol => CMP + 2 H+ + Dianteisoheptadecanoylphosphatidylserine  (cytosol_0)
   Genes: fig|287.6611.peg.5185

76. anteisoheptadecanoyl-phosphatidylserine decarboxylase (rxn10233_c0), EC 4.1.1.65
   2 H+ + Dianteisoheptadecanoylphosphatidylserine <=> CO2 + Dianteisoheptadecanoylphosphatidylethanolamine  (cytosol_0)
   Genes: fig|287.6611.peg.5460

77. anteisoheptadecanoyl-CDPdiacylglycerol:sn-glycerol-3-phosphate 3-phosphatidyltransferase (rxn10260_c0), EC 2.7.8.5
   Glycerol-3-phosphate + CDP-1,2-dianteisoheptadecanoylglycerol <=> CMP + Dianteisoheptadecanoylphosphatidylglycerophosphate  (cytosol_0)
   Genes: fig|287.6611.peg.2543

78. anteisoheptadecanoyl-Phosphatidylglycerophosphate phosphohydrolase (rxn10266_c0), EC 3.1.3.27
   H2O + Dianteisoheptadecanoylphosphatidylglycerophosphate => Phosphate + H+ + Dianteisoheptadecanoylphosphatidylglycerol  (cytosol_0)
   Genes: fig|287.6611.peg.933

79. anteisoheptadecanoyl-cardiolipin synthase (rxn10338_c0)
   2 Dianteisoheptadecanoylphosphatidylglycerol => Anteisoheptadecanoylcardiolipin (B. subtilis) + Glycerol  (cytosol_0)
   Genes: unknown gene

80. anteisoheptadecanoyl-glycerol-3-phosphate O-acyltransferase (rxn10206_c0), EC 2.3.1.15
   Glycerol-3-phosphate + fa12coa => CoA + 1-anteisoheptadecanoyl-sn-glycerol 3-phosphate  (cytosol_0)
   Genes: fig|287.6611.peg.1343

81. 12-methyl-tetra-decanoyl-ACP:[acyl-carrier-protein] transferase (rxn05451_c0), EC 2.3.1.0
   CoA + 2 H+ + 12-methyl-tetra-decanoyl-ACP <=> fa4coa + ACP  (cytosol_0)
   Genes: fig|287.6611.peg.2052 or fig|287.6611.peg.225

82. anteisopentadecanoyl-glycerol-3-phosphate O-acyltransferase (rxn10209_c0), EC 2.3.1.15
   Glycerol-3-phosphate + fa4coa => CoA + 1-anteisopentadecanoyl-sn-glycerol 3-phosphate  (cytosol_0)
   Genes: fig|287.6611.peg.1343

83. anteisopentadecanoyl-1-acylglycerol-3-phosphate O-acyltransferase (rxn10218_c0), EC 2.3.1.51
   fa4coa + 1-anteisopentadecanoyl-sn-glycerol 3-phosphate => CoA + H+ + 1,2-dianteisopentadecanoyl-sn-glycerol 3-phosphate  (cytosol_0)
   Genes: fig|287.6611.peg.383

84. anteisopentadecanoyl-phosphatidate cytidylyltransferase (rxn10224_c0), EC 2.7.7.41
   CTP + 1,2-dianteisopentadecanoyl-sn-glycerol 3-phosphate <=> PPi + H+ + CDP-1,2-dianteisopentadecanoylglycerol  (cytosol_0)
   Genes: fig|287.6611.peg.1365 or fig|287.6611.peg.2593

85. anteisopentadecanoyl-CDPdiacylglycerol-serine O-phosphatidyltransferase (rxn10230_c0), EC 2.7.8.8
   L-Serine + CDP-1,2-dianteisopentadecanoylglycerol => CMP + 2 H+ + Dianteisopentadecanoylphosphatidylserine  (cytosol_0)
   Genes: fig|287.6611.peg.5185

86. anteisopentadecanoyl-phosphatidylserine decarboxylase (rxn10236_c0), EC 4.1.1.65
   2 H+ + Dianteisopentadecanoylphosphatidylserine <=> CO2 + Dianteisopentadecanoylphosphatidylethanolamine  (cytosol_0)
   Genes: fig|287.6611.peg.5460

87. anteisopentadecanoyl-CDPdiacylglycerol:sn-glycerol-3-phosphate 3-phosphatidyltransferase (rxn10263_c0), EC 2.7.8.5
   Glycerol-3-phosphate + CDP-1,2-dianteisopentadecanoylglycerol <=> CMP + Dianteisopentadecanoylphosphatidylglycerophosphate  (cytosol_0)
   Genes: fig|287.6611.peg.2543

88. anteisopentadecanoyl-Phosphatidylglycerophosphate phosphohydrolase (rxn10269_c0), EC 3.1.3.27
   H2O + Dianteisopentadecanoylphosphatidylglycerophosphate => Phosphate + H+ + Dianteisopentadecanoylphosphatidylglycerol  (cytosol_0)
   Genes: fig|287.6611.peg.933

89. anteisopentadecanoyl-Diacylglycerol kinase (rxn10257_c0), EC 2.7.1.107
   ATP + 1,2-Dianteisopentadecanoyl-sn-glycerol <=> ADP + 1,2-dianteisopentadecanoyl-sn-glycerol 3-phosphate  (cytosol_0)
   Genes: fig|287.6611.peg.1413

90. 12-methyl-tridecanoyl-ACP:[acyl-carrier-protein] transferase (rxn05455_c0), EC 2.3.1.0
   CoA + 2 H+ + 12-methyl-tridecanoyl-ACP <=> fa1coa + ACP  (cytosol_0)
   Genes: fig|287.6611.peg.2052 or fig|287.6611.peg.225

91. isotetradecanoyl-1-acylglycerol-3-phosphate O-acyltransferase (rxn10216_c0), EC 2.3.1.51
   fa1coa + 1-isotetradecanoyl-sn-glycerol 3-phosphate => CoA + H+ + 1,2-diisotetradecanoyl-sn-glycerol 3-phosphate  (cytosol_0)
   Genes: fig|287.6611.peg.383

92. isotetradecanoyl-phosphatidate cytidylyltransferase (rxn10222_c0), EC 2.7.7.41
   CTP + 1,2-diisotetradecanoyl-sn-glycerol 3-phosphate <=> PPi + H+ + CDP-1,2-diisotetradecanoylglycerol  (cytosol_0)
   Genes: fig|287.6611.peg.1365 or fig|287.6611.peg.2593

93. isotetradecanoyl-CDPdiacylglycerol-serine O-phosphatidyltransferase (rxn10228_c0), EC 2.7.8.8
   L-Serine + CDP-1,2-diisotetradecanoylglycerol => CMP + 2 H+ + Diisotetradecanoylphosphatidylserine  (cytosol_0)
   Genes: fig|287.6611.peg.5185

94. isotetradecanoyl-phosphatidylserine decarboxylase (rxn10234_c0), EC 4.1.1.65
   2 H+ + Diisotetradecanoylphosphatidylserine <=> CO2 + Diisotetradecanoylphosphatidylethanolamine  (cytosol_0)
   Genes: fig|287.6611.peg.5460

95. isotetradecanoyl-CDPdiacylglycerol:sn-glycerol-3-phosphate 3-phosphatidyltransferase (rxn10261_c0), EC 2.7.8.5
   Glycerol-3-phosphate + CDP-1,2-diisotetradecanoylglycerol <=> CMP + Diisotetradecanoylphosphatidylglycerophosphate  (cytosol_0)
   Genes: fig|287.6611.peg.2543

96. isotetradecanoyl-Phosphatidylglycerophosphate phosphohydrolase (rxn10267_c0), EC 3.1.3.27
   H2O + Diisotetradecanoylphosphatidylglycerophosphate => Phosphate + H+ + Diisotetradecanoylphosphatidylglycerol  (cytosol_0)
   Genes: fig|287.6611.peg.933

97. isotetradecanoyl-Diacylglycerol kinase (rxn10255_c0), EC 2.7.1.107
   ATP + 1,2-Diisotetradecanoyl-sn-glycerol <=> ADP + 1,2-diisotetradecanoyl-sn-glycerol 3-phosphate  (cytosol_0)
   Genes: fig|287.6611.peg.1413

98. isotetradecanoyl-glycerol-3-phosphate O-acyltransferase (rxn10207_c0), EC 2.3.1.15
   Glycerol-3-phosphate + fa1coa => CoA + 1-isotetradecanoyl-sn-glycerol 3-phosphate  (cytosol_0)
   Genes: fig|287.6611.peg.1343

99. 15-methyl-hexa-decanoyl-ACP:[acyl-carrier-protein] transferase (rxn05454_c0), EC 2.3.1.0
   CoA + 2 H+ + 15-methyl-hexa-decanoyl-ACP <=> fa11coa + ACP  (cytosol_0)
   Genes: fig|287.6611.peg.2052 or fig|287.6611.peg.225

100. isoheptadecanoyl-glycerol-3-phosphate O-acyltransferase (rxn10205_c0), EC 2.3.1.15
   Glycerol-3-phosphate + fa11coa => CoA + 1-isoheptadecanoyl-sn-glycerol 3-phosphate  (cytosol_0)
   Genes: fig|287.6611.peg.1343

101. isoheptadecanoyl-1-acylglycerol-3-phosphate O-acyltransferase (rxn10214_c0), EC 2.3.1.51
   fa11coa + 1-isoheptadecanoyl-sn-glycerol 3-phosphate => CoA + H+ + 1,2-diisoheptadecanoyl-sn-glycerol 3-phosphate  (cytosol_0)
   Genes: fig|287.6611.peg.383

102. isoheptadecanoyl-Diacylglycerol kinase (rxn10253_c0), EC 2.7.1.107
   ATP + 1,2-Diisoheptadecanoyl-sn-glycerol <=> ADP + 1,2-diisoheptadecanoyl-sn-glycerol 3-phosphate  (cytosol_0)
   Genes: fig|287.6611.peg.1413

103. isoheptadecanoyl-phosphatidate cytidylyltransferase (rxn10220_c0), EC 2.7.7.41
   CTP + 1,2-diisoheptadecanoyl-sn-glycerol 3-phosphate <=> PPi + H+ + CDP-1,2-diisoheptadecanoylglycerol  (cytosol_0)
   Genes: fig|287.6611.peg.2593 or fig|287.6611.peg.1365

104. isoheptadecanoyl-CDPdiacylglycerol-serine O-phosphatidyltransferase (rxn10226_c0), EC 2.7.8.8
   L-Serine + CDP-1,2-diisoheptadecanoylglycerol => CMP + 2 H+ + Diisoheptadecanoylphosphatidylserine  (cytosol_0)
   Genes: fig|287.6611.peg.5185

105. isoheptadecanoyl-phosphatidylserine decarboxylase (rxn10232_c0), EC 4.1.1.65
   2 H+ + Diisoheptadecanoylphosphatidylserine <=> CO2 + Diisoheptadecanoylphosphatidylethanolamine  (cytosol_0)
   Genes: fig|287.6611.peg.5460

106. isoheptadecanoyl-CDPdiacylglycerol:sn-glycerol-3-phosphate 3-phosphatidyltransferase (rxn10259_c0), EC 2.7.8.5
   Glycerol-3-phosphate + CDP-1,2-diisoheptadecanoylglycerol <=> CMP + Diisoheptadecanoylphosphatidylglycerophosphate  (cytosol_0)
   Genes: fig|287.6611.peg.2543

107. isoheptadecanoyl-Phosphatidylglycerophosphate phosphohydrolase (rxn10265_c0), EC 3.1.3.27
   H2O + Diisoheptadecanoylphosphatidylglycerophosphate => Phosphate + H+ + Diisoheptadecanoylphosphatidylglycerol  (cytosol_0)
   Genes: fig|287.6611.peg.933

108. isoheptadecanoyl-cardiolipin synthase (rxn10337_c0)
   2 Diisoheptadecanoylphosphatidylglycerol => Glycerol + Isoheptadecanoylcardiolipin (B. subtilis)  (cytosol_0)
   Genes: unknown gene

109. 3-methylbutanoyl-CoA:[acyl-carrier-protein] transferase (rxn05383_c0), EC 2.3.1.0
   Isovaleryl-CoA + ACP <=> CoA + H+ + isovaleryl-ACP  (cytosol_0)
   Genes: fig|287.6611.peg.2052 or fig|287.6611.peg.225

110. 3-methylbutanoyl-ACP:malonyl-[acyl-carrier-protein] C-acyltransferase (decarboxylating) (rxn05384_c0), EC 2.3.1.0
   Malonyl-acyl-carrierprotein- + isovaleryl-ACP => CO2 + ACP + 5-methyl-3-oxo-hexanoyl-ACP  (cytosol_0)
   Genes: fig|287.6611.peg.1676 and (fig|287.6611.peg.2056 or fig|287.6611.peg.3720)

111. fatty-acyl-ACP synthase (n-C14:0ACP), mitochondrial (rxn09436_c0)
   H2O + 2 NADP + Myristoyl-ACP + ACP + CO2 => 2 H+ + Malonyl-acyl-carrierprotein- + 2 NADPH + Dodecanoyl-ACP  (cytosol_0)
   Genes: unknown gene

112. 1-tetradecanoyl-sn-glycerol 3-phosphate O-acyltransferase (n-C12:0) (rxn08083_c0), EC 2.3.1.51
   H+ + Dodecanoyl-ACP + 1-dodecanoyl-sn-glycerol 3-phosphate => ACP + 1,2-didodecanoyl-sn-glycerol 3-phosphate  (cytosol_0)
   Genes: fig|287.6611.peg.383

113. CDP-diacylglycerol synthetase (n-C12:0) (rxn08306_c0), EC 2.7.7.41
   CTP + 1,2-didodecanoyl-sn-glycerol 3-phosphate <=> PPi + H+ + CDP-1,2-didodecanoylglycerol  (cytosol_0)
   Genes: fig|287.6611.peg.2593 or fig|287.6611.peg.1365

114. Phosphatidylserine syntase (n-C12:0) (rxn09205_c0), EC 2.7.8.8
   L-Serine + CDP-1,2-didodecanoylglycerol => CMP + 2 H+ + phosphatidylserine didodecanoyl  (cytosol_0)
   Genes: fig|287.6611.peg.5185

115. Phosphatidylserine decarboxylase (n-C12:0) (rxn09197_c0), EC 4.1.1.65
   2 H+ + phosphatidylserine didodecanoyl <=> CO2 + phosphatidylethanolamine didodecanoyl  (cytosol_0)
   Genes: fig|287.6611.peg.5460

116. Phosphatidylglycerol synthase (n-C12:0) (rxn09108_c0), EC 2.7.8.5
   Glycerol-3-phosphate + CDP-1,2-didodecanoylglycerol <=> CMP + Phosphatidylglycerophosphate didodecanoyl  (cytosol_0)
   Genes: fig|287.6611.peg.2543

117. phosphatidylglycerol phosphate phosphatase (n-C14:0) (rxn09101_c0), EC 3.1.3.27
   H2O + Phosphatidylglycerophosphate didodecanoyl => Phosphate + H+ + Phosphatidylglycerol didodecanoyl  (cytosol_0)
   Genes: fig|287.6611.peg.933

118. diacylglycerol kinase (n-C12:0) (rxn08294_c0), EC 2.7.1.107
   ATP + 1,2-Diacyl-sn-glycerol didodecanoyl <=> ADP + 1,2-didodecanoyl-sn-glycerol 3-phosphate  (cytosol_0)
   Genes: fig|287.6611.peg.1413

119. glycerol-3-phosphate acyltransferase (C12:0) (rxn08546_c0), EC 2.3.1.15
   Glycerol-3-phosphate + Dodecanoyl-ACP => ACP + 1-dodecanoyl-sn-glycerol 3-phosphate  (cytosol_0)
   Genes: fig|287.6611.peg.1343

120. Lysophospholipase L1 (2-acylglycerophosphotidate, n-C12:0) (periplasm) (rxn08796_c0), EC 3.1.1.5
   H2O + 1-dodecanoyl-sn-glycerol 3-phosphate <=> H+ + Glycerol-3-phosphate + ddca  (cytosol_0)
   Genes: fig|287.6611.peg.330 or fig|287.6611.peg.1714

121. Lysophospholipase L2 (2-acylglycerophosphotidate, n-C12:0) (rxn08817_c0), EC 3.1.1.5
   H2O + 2-dodecanoyl-sn-glycerol 3-phosphate <=> 2 H+ + Glycerol-3-phosphate + ddca  (cytosol_0)
   Genes: fig|287.6611.peg.1714 or fig|287.6611.peg.330

122. Lysophospholipase L2 (2-acylglycerophosphotidate, n-C18:1) (rxn08823_c0), EC 3.1.1.5
   H2O + 2-octadec-11-enoyl-sn-glycerol 3-phosphate <=> 2 H+ + Glycerol-3-phosphate + octadecenoate  (cytosol_0)
   Genes: fig|287.6611.peg.1714 or fig|287.6611.peg.330

123. Lysophospholipase L1 (2-acylglycerophosphotidate, n-C18:1) (periplasm) (rxn08802_c0), EC 3.1.1.5
   H2O + 1-octadec-11-enoyl-sn-glycerol 3-phosphate <=> 2 H+ + Glycerol-3-phosphate + octadecenoate  (cytosol_0)
   Genes: fig|287.6611.peg.1714 or fig|287.6611.peg.330

124. Lysophospholipase L1 (2-acylglycerophosphotidate, n-C16:0) (periplasm) (rxn08799_c0), EC 3.1.1.5
   H2O + 1-hexadecanoyl-sn-glycerol 3-phosphate <=> 2 H+ + Glycerol-3-phosphate + Palmitate  (cytosol_0)
   Genes: fig|287.6611.peg.330 or fig|287.6611.peg.1714

125. glycerol-3-phosphate acyltransferase (C18:0) (rxn08551_c0), EC 2.3.1.15
   H+ + Glycerol-3-phosphate + Octadecanoyl-ACP => ACP + 1-octadecanoyl-sn-glycerol 3-phosphate  (cytosol_0)
   Genes: fig|287.6611.peg.1343

126. Lysophospholipase L1 (2-acylglycerophosphotidate, n-C18:0) (periplasm) (rxn08801_c0), EC 3.1.1.5
   H2O + 1-octadecanoyl-sn-glycerol 3-phosphate <=> H+ + Glycerol-3-phosphate + ocdca  (cytosol_0)
   Genes: fig|287.6611.peg.330 or fig|287.6611.peg.1714

127. Phosphatidylglycerol synthase (n-C16:0) (rxn09111_c0), EC 2.7.8.5
   Glycerol-3-phosphate + CDP-1,2-dihexadecanoylglycerol <=> CMP + Phosphatidylglycerophosphate dihexadecanoyl  (cytosol_0)
   Genes: fig|287.6611.peg.2543

128. phosphatidylglycerol phosphate phosphatase (n-C16:0) (rxn09104_c0), EC 3.1.3.27
   H2O + Phosphatidylglycerophosphate dihexadecanoyl => Phosphate + H+ + Phosphatidylglycerol dihexadecanoyl  (cytosol_0)
   Genes: fig|287.6611.peg.933

129. Phosphatidylglycerol synthase (n-C18:1) (rxn09114_c0), EC 2.7.8.5
   Glycerol-3-phosphate + CDP-1,2-dioctadec-11-enoylglycerol <=> CMP + Phosphatidylglycerophosphate dioctadec-11-enoyl  (cytosol_0)
   Genes: fig|287.6611.peg.2543

130. phosphatidylglycerol phosphate phosphatase (n-C18:1) (rxn09107_c0), EC 3.1.3.27
   H2O + Phosphatidylglycerophosphate dioctadec-11-enoyl => Phosphate + H+ + Phosphatidylglycerol dioctadec-11-enoyl  (cytosol_0)
   Genes: fig|287.6611.peg.933

131. Lysophospholipase L2 (2-acylglycerophosphotidate, n-C18:0) (rxn08822_c0), EC 3.1.1.5
   H2O + 2-octadecanoyl-sn-glycerol 3-phosphate <=> 2 H+ + Glycerol-3-phosphate + ocdca  (cytosol_0)
   Genes: fig|287.6611.peg.1714 or fig|287.6611.peg.330

132. sn-glycerol 3-phosphate:ubiquinone oxidoreductase (rxn14017_c0), EC 1.1.5.3
   Glycerol-3-phosphate + Q <=> Glycerone-phosphate + QH2  (cytosol_0)
   Genes: fig|287.6611.peg.5498

133. sn-glycerol 3-phosphate:quinone oxidoreductase (rxn14229_c0), EC 1.1.5.3
   Glycerol-3-phosphate + Chinone <=> Glycerone-phosphate + Quinol  (cytosol_0)
   Genes: fig|287.6611.peg.5498

134. Glycerone phosphate phosphohydrolase (alkaline optimum) (rxn00743_c0), EC 3.1.3.1, 3.1.3.2
   H2O + Glycerone-phosphate => Phosphate + Glycerone  (cytosol_0)
   Genes: fig|287.6611.peg.1720

135. Lysophospholipase L2 (2-acylglycerophosphotidate, n-C16:1) (rxn08821_c0), EC 3.1.1.5
   H2O + 2-hexadec-9-enoyl-sn-glycerol 3-phosphate <=> 2 H+ + Glycerol-3-phosphate + hexadecenoate  (cytosol_0)
   Genes: fig|287.6611.peg.1714 or fig|287.6611.peg.330

136. glycerol-3-phosphate dehydrogenase (menaquinone-8) (rxn08557_c0), EC 1.1.99.5
   Glycerol-3-phosphate + Menaquinone 8 => Glycerone-phosphate + Menaquinol 8  (cytosol_0)
   Genes: fig|287.6611.peg.1993 or fig|287.6611.peg.1434

137. fumarate reductase (rxn08527_c0), EC 1.3.99.1
   Fumarate + Menaquinol 8 <=> Succinate + Menaquinone 8  (cytosol_0)
   Genes: fig|287.6611.peg.3641 or unknown genes and fig|287.6611.peg.3642 and unknown genes and fig|287.6611.peg.3643) or (fig|287.6611.peg.3640 and fig|287.6611.peg.3641)